AGORA2 Enterococcus faecalis UAA906: Terpenoid backbone biosynthesis
Organism: Enterococcus faecalis UAA906
12 reactions and 6 genes.

1. 1-deoxy-D-xylulose 5-phosphate synthase, EC 4.1.3.37
   Glyceraldehyde 3-phosphate + H+ + Pyruvate → CO2 + 1-deoxy-D-xylulose 5-phosphate  (cytosol)

2. 1-deoxy-D-xylulose reductoisomerase, EC 1.1.1.267
   1-deoxy-D-xylulose 5-phosphate + H+ + NADPH → 2-C-methyl-D-erythritol 4-phosphate + NADP+  (cytosol)

3. 2-C-methyl-D-erythritol 4-phosphate cytidylyltransferase, EC 2.7.7.60
   2-C-methyl-D-erythritol 4-phosphate + CTP + H+ → 4-(cytidine 5-diphospho)-2-C-methyl-D-erythritol + Diphosphate  (cytosol)
   Genes: SCQ_RS12440

4. 4-(cytidine 5-diphospho)-2-C-methyl-D-erythritol kinase, EC 2.7.1.148
   4-(cytidine 5-diphospho)-2-C-methyl-D-erythritol + ATP → 2-phospho-4-(cytidine 5-diphospho)-2-C-methyl-D-erythritol + ADP + H+  (cytosol)
   Genes: SCQ_RS03770

5. 2-C-methyl-D-erythritol 2,4-cyclodiphosphate synthase, EC 4.6.1.12
   2-phospho-4-(cytidine 5-diphospho)-2-C-methyl-D-erythritol → 2-C-methyl-D-erythritol 2,4-cyclodiphosphate + CMP  (cytosol)
   Genes: SCQ_RS03725

6. 2C-methyl-D-erythritol 2,4 cyclodiphosphate dehydratase, EC 1.17.7.1
   2-C-methyl-D-erythritol 2,4-cyclodiphosphate + NADH → 1-hydroxy-2-methyl-2-(E)-butenyl 4-diphosphate + H2O + NAD+  (cytosol)

7. 1-hydroxy-2-methyl-2-(E)-butenyl 4-diphosphate reductase (dmpp), EC 1.17.1.2
   1-hydroxy-2-methyl-2-(E)-butenyl 4-diphosphate + H+ + NADH → Dimethylallyl diphosphate + H2O + NAD+  (cytosol)

8. geranylgeranyltranstransferase, EC 2.5.1.81
   2-trans,6-trans,10-trans-geranylgeranyl diphosphate(3-) + Isopentenyl diphosphate → all-trans-Pentaprenyl diphosphate + Diphosphate  (cytosol)
   Genes: (SCQ_RS16455 or SCQ_RS12165) or SCQ_RS16450

9. trans-pentaprenyltranstransferase, EC 2.5.1.90
   Isopentenyl diphosphate + all-trans-Pentaprenyl diphosphate → all-trans-Hexaprenyl diphosphate + Diphosphate  (cytosol)
   Genes: (SCQ_RS12165 or SCQ_RS16455) or SCQ_RS16450

10. trans-hexaprenyltranstransferase, EC 2.5.1.30
   all-trans-Hexaprenyl diphosphate + Isopentenyl diphosphate → all-trans-Heptaprenyl diphosphate + Diphosphate  (cytosol)
   Genes: (SCQ_RS16455 or SCQ_RS12165) and SCQ_RS16450

11. all-trans-Heptaprenyltransferase, EC 2.5.1.90
   all-trans-Heptaprenyl diphosphate + Isopentenyl diphosphate → all-trans-Octaprenyl diphosphate + Diphosphate  (cytosol)

12. prenyl transferase, EC 2.5.1.30
   Farnesyl diphosphate + 4 Isopentenyl diphosphate → all-trans-Heptaprenyl diphosphate + 4 Diphosphate  (cytosol)